One subsystem of AGORA2 Staphylococcus epidermidis VCU041, a genome-scale metabolic model of Staphylococcus epidermidis VCU041, version 2.01: 13 reactions and 16 genes.

1. ATP:2-deoxy-5-hydroxymethylcytidine-5-diphosphate phosphotransferase
   2-Deoxy-5-hydroxymethylcytidine-5-diphosphate + ATP <-> 2-Deoxy-5-hydroxymethylcytidine-5-triphosphate + ADP  (cytosol)
   Genes: ndk

2. dCTP aminohydrolase (dUMP-forming)
   dCTP + 2 Water -> dUMP + Ammonium + Diphosphate  (cytosol)
   Genes: cdd or SEVCU041_RS02475

3. Deoxycytidine Deaminase, EC 3.5.4.5
   Deoxycytidine + Water + proton -> Deoxyuridine + Ammonium  (cytosol)
   Genes: (cdd or SEVCU041_RS02475) or SEVCU041_RS09055

4. Dihydropyrimidinase (5, 6-Dihydrouracil), EC 3.5.2.2
   5,6-dihydrouracil + Water -> N-carbamoyl-beta-alaninate + proton  (cytosol)
   Genes: SEVCU041_RS11245 or SEVCU041_RS07930

5. DUTP Diphosphatase, EC 3.6.1.-, 3.6.1.23, 3.6.1.9
   dUTP + Water -> dUMP + proton + Diphosphate  (cytosol)
   Genes: SEVCU041_RS04915 or (SEVCU041_RS05750 or EQW00_RS10365)

6. 5, 6-Dihydrouracil:NAD+ Oxidoreductase, EC 1.3.1.1
   5,6-dihydrouracil + Nicotinamide adenine dinucleotide -> proton + Nicotinamide adenine dinucleotide - reduced + uracil  (cytosol)
   Genes: SEVCU041_RS03220 or EQW00_RS07430

7. Pyrimidine-Nucleoside Phosphorylase (Uracil), EC 2.4.2.2, 2.4.2.3
   hydrogenphosphate + Uridine <-> alpha-D-Ribose 1-phosphate + uracil  (cytosol)
   Genes: WP_002440546.1 or SEVCU041_RS08595

8. pyrimidine nucleoside phosphorylase cytosine, EC 2.4.2.2
   cytosine + alpha-D-Ribose 1-phosphate <-> Cytidine + hydrogenphosphate  (cytosol)
   Genes: WP_002440546.1 or SEVCU041_RS08595

9. Cytidine Deaminase, EC 3.5.4.5
   Cytidine + Water + proton -> Ammonium + Uridine  (cytosol)
   Genes: (SEVCU041_RS02475 or cdd) or SEVCU041_RS09055

10. 5, 6-Dihydrothymine:NAD+ Oxidoreductase, EC 1.3.1.1
   proton + Nicotinamide adenine dinucleotide - reduced + Thymine -> 5,6-dihydrothymine + Nicotinamide adenine dinucleotide  (cytosol)
   Genes: EQW00_RS07430 or SEVCU041_RS03220

11. Dihydropyrimidinase (Dihydrothymine), EC 3.5.2.2
   5,6-dihydrothymine + Water -> 3-Ureidoisobutyrate + proton  (cytosol)
   Genes: SEVCU041_RS11245 or SEVCU041_RS07930

12. ATP:Deoxycitidine 5-Phosphotransferase, EC 2.7.1.74
   ATP + Deoxycytidine -> ADP + dCMP + proton  (cytosol)
   Genes: EQW00_RS11010

13. dCMP deaminase irreversible
   dCMP + Water + proton -> dUMP + Ammonium  (cytosol)
   Genes: EQW00_RS06305 or SEVCU041_RS02375

Subsystem: Pyrimidine catabolism